A KEGG organism pathway
Organism: Salmonella enterica subsp. enterica serovar Javiana (Prokaryotes > Bacteria > Enterobacteria > Salmonella)
Derived from the reference map by orthology, which does not show that the pathway is active here.

Genes
- fliE (CFSAN001992_01615): flagellar hook-basal body protein FliE [K02408]
- fliF (CFSAN001992_01610): flagellar MS-ring protein [K02409]
- fliG (CFSAN001992_01605): flagellar motor switch protein G [K02410]
- fliH (CFSAN001992_01600): flagellar assembly protein H [K02411]
- fliI (CFSAN001992_01595): flagellum-specific ATP synthase [K02412; EC 7.4.2.8]
- fliJ (CFSAN001992_01590): flagellar biosynthesis chaperone [K02413]
- CFSAN001992_01585: flagellar hook-length control protein [K02414]
- fliL (CFSAN001992_01580): flagellar basal body-associated protein FliL [K02415]
- fliM (CFSAN001992_01575): flagellar motor switch protein FliM [K02416]
- fliN (CFSAN001992_01570): flagellar motor switch protein FliN [K02417]
- CFSAN001992_01565: flagellar biosynthesis protein FliO [K02418]
- fliP (CFSAN001992_01560): flagellar biosynthesis protein FliP [K02419]
- fliQ (CFSAN001992_01555): flagellar biosynthesis protein FliQ [K02420]
- fliR (CFSAN001992_01550): flagellar biosynthesis protein FliR [K02421]
- CFSAN001992_01870: flagellar protein FlhE [K03516]
- flhA (CFSAN001992_01865): flagellar biosynthesis protein FlhA [K02400]
- flhB (CFSAN001992_01860): flagellar biosynthesis protein FlhB [K02401]
- flgA (CFSAN001992_05775): flagellar basal body P-ring biosynthesis protein FlgA [K02386]
- flgB (CFSAN001992_05770): flagellar basal body rod protein FlgB [K02387]
- flgC (CFSAN001992_05765): flagellar basal body rod protein FlgC [K02388]
- flgD (CFSAN001992_05760): flagellar basal body rod modification protein [K02389]
- flgE (CFSAN001992_05755): flagellar hook protein FlgE [K02390]
- flgF (CFSAN001992_05750): flagellar basal body rod protein FlgF [K02391]
- flgG (CFSAN001992_05745): flagellar basal body rod protein FlgG [K02392]
- flgH (CFSAN001992_05740): flagellar basal body L-ring protein [K02393]
- flgI (CFSAN001992_05735): flagellar basal body P-ring protein [K02394]
- flgJ (CFSAN001992_05730): flagellar rod assembly protein/muramidase FlgJ [K02395]
- flgK (CFSAN001992_05725): flagellar hook-associated protein FlgK [K02396]
- flgL (CFSAN001992_05720): flagellar hook-associated protein FlgL [K02397]
- CFSAN001992_01660: flagellin [K02406]
- CFSAN001992_19680: flagellin [K02406]
- fliD (CFSAN001992_01655): flagellar capping protein [K02407]
- fliS (CFSAN001992_01650): flagellar protein FliS [K02422]
- CFSAN001992_01645: flagellar biosynthesis protein FliT [K02423]
- CFSAN001992_01815: flagellar motor protein MotA [K02556]
- motB (CFSAN001992_01820): flagellar motor protein MotB [K02557]
- CFSAN001992_05780: anti-sigma28 factor FlgM [K02398]
- CFSAN001992_05785: flagella synthesis chaperone protein FlgN [K02399]
- CFSAN001992_01680: cystine transporter subunit [K02424]
- CFSAN001992_01675: flagella biosynthesis protein FliZ [K02425]
- CFSAN001992_17475: RNA polymerase sigma factor RpoD [K03086]
- CFSAN001992_01805: transcriptional activator FlhD [K02403]
- CFSAN001992_01810: transcriptional activator FlhC [K02402]
- CFSAN001992_16955: RNA polymerase factor sigma-54 [K03092]
- fliA (CFSAN001992_01670): flagellar biosynthesis sigma factor [K02405]

The pathway described above: Flagellar assembly - Salmonella enterica subsp. enterica serovar Javiana
KEGG pathway senj02040
Class: Cellular Processes > Cell motility
